One subsystem of AGORA2 Escherichia coli KTE105, a genome-scale metabolic model of Escherichia coli KTE105, version 2.01: 1151 reactions (part 5 of 5).

933. SKF 104557 Carbamyl Glucuronide diffusion extracellular to periplasm
   SKF 104557 Carbamyl Glucuronide [extracellular space] ⇌ SKF 104557 Carbamyl Glucuronide [periplasm]

934. Glucuronate transport in via proton symport SKF 104557 Carbamyl Glucuronide, periplasmatic
   H+ [periplasm] + SKF 104557 Carbamyl Glucuronide [periplasm] → H+ [cytosol] + SKF 104557 Carbamyl Glucuronide [cytosol]

935. beta-glucuronidase reaction product export SKF 104557  (N-Despropyl Ropinirole), periplasmatic
   SKF 104557 (N-Despropyl Ropinirole) [cytosol] → SKF 104557 (N-Despropyl Ropinirole) [periplasm]

936. SKF 104557  (N-Despropyl Ropinirole) diffusion extracellular to periplasm
   SKF 104557 (N-Despropyl Ropinirole) [extracellular space] ⇌ SKF 104557 (N-Despropyl Ropinirole) [periplasm]

937. SKF 96990 Glucuronide diffusion extracellular to periplasm
   SKF 96990 Glucuronide [extracellular space] ⇌ SKF 96990 Glucuronide [periplasm]

938. Glucuronate transport in via proton symport SKF 96990 Glucuronide, periplasmatic
   H+ [periplasm] + SKF 96990 Glucuronide [periplasm] → H+ [cytosol] + SKF 96990 Glucuronide [cytosol]

939. beta-glucuronidase reaction product export SKF 96990, periplasmatic
   SKF 96990 [cytosol] → SKF 96990 [periplasm]

940. SKF 96990 diffusion extracellular to periplasm
   SKF 96990 [extracellular space] ⇌ SKF 96990 [periplasm]

941. SKF 89124 Glucuronide diffusion extracellular to periplasm
   SKF 89124 Glucuronide [extracellular space] ⇌ SKF 89124 Glucuronide [periplasm]

942. Glucuronate transport in via proton symport SKF 89124 Glucuronide, periplasmatic
   H+ [periplasm] + SKF 89124 Glucuronide [periplasm] → H+ [cytosol] + SKF 89124 Glucuronide [cytosol]

943. beta-glucuronidase reaction product export Hydroxy Ropinirole, periplasmatic
   Hydroxy Ropinirole [cytosol] → Hydroxy Ropinirole [periplasm]

944. Hydroxy Ropinirole diffusion extracellular to periplasm
   Hydroxy Ropinirole [extracellular space] ⇌ Hydroxy Ropinirole [periplasm]

945. rosuvastatin-glucuronide diffusion extracellular to periplasm
   rosuvastatin-glucuronide [extracellular space] ⇌ rosuvastatin-glucuronide [periplasm]

946. Glucuronate transport in via proton symport rosuvastatin-glucuronide, periplasmatic
   H+ [periplasm] + rosuvastatin-glucuronide [periplasm] → H+ [cytosol] + rosuvastatin-glucuronide [cytosol]

947. beta-glucuronidase reaction product export rosuvastatin, periplasmatic
   rosuvastatin [cytosol] → rosuvastatin [periplasm]

948. rosuvastatin diffusion extracellular to periplasm
   rosuvastatin [extracellular space] ⇌ rosuvastatin [periplasm]

949. R-6-Hydroxywarfarin Glucuronate diffusion extracellular to periplasm
   R-6-Hydroxywarfarin Glucuronate [extracellular space] ⇌ R-6-Hydroxywarfarin Glucuronate [periplasm]

950. Glucuronate transport in via proton symport R-6-Hydroxywarfarin Glucuronate, periplasmatic
   R-6-Hydroxywarfarin Glucuronate [periplasm] + H+ [periplasm] → R-6-Hydroxywarfarin Glucuronate [cytosol] + H+ [cytosol]

951. beta-glucuronidase reaction product export R-6-Hydroxywarfarin, periplasmatic
   R-6-Hydroxywarfarin [cytosol] → R-6-Hydroxywarfarin [periplasm]

952. R-6-Hydroxywarfarin diffusion extracellular to periplasm
   R-6-Hydroxywarfarin [extracellular space] ⇌ R-6-Hydroxywarfarin [periplasm]

953. R-7-Hydroxy Warfarin Glucuronate diffusion extracellular to periplasm
   R-7-Hydroxy Warfarin Glucuronate [extracellular space] ⇌ R-7-Hydroxy Warfarin Glucuronate [periplasm]

954. Glucuronate transport in via proton symport R-7-Hydroxy Warfarin Glucuronate, periplasmatic
   R-7-Hydroxy Warfarin Glucuronate [periplasm] + H+ [periplasm] → R-7-Hydroxy Warfarin Glucuronate [cytosol] + H+ [cytosol]

955. beta-glucuronidase reaction product export R-7-Hydroxywarfarin, periplasmatic
   R-7-Hydroxywarfarin [cytosol] → R-7-Hydroxywarfarin [periplasm]

956. R-7-Hydroxywarfarin diffusion extracellular to periplasm
   R-7-Hydroxywarfarin [extracellular space] ⇌ R-7-Hydroxywarfarin [periplasm]

957. R-8-Hydroxywarfarin Glucuronate diffusion extracellular to periplasm
   R-8-Hydroxywarfarin Glucuronate [extracellular space] ⇌ R-8-Hydroxywarfarin Glucuronate [periplasm]

958. Glucuronate transport in via proton symport R-8-Hydroxywarfarin Glucuronate, periplasmatic
   R-8-Hydroxywarfarin Glucuronate [periplasm] + H+ [periplasm] → R-8-Hydroxywarfarin Glucuronate [cytosol] + H+ [cytosol]

959. beta-glucuronidase reaction product export R-8-Hydroxywarfarin, periplasmatic
   R-8-Hydroxywarfarin [cytosol] → R-8-Hydroxywarfarin [periplasm]

960. R-8-Hydroxywarfarin diffusion extracellular to periplasm
   R-8-Hydroxywarfarin [extracellular space] ⇌ R-8-Hydroxywarfarin [periplasm]

961. Salicin diffusion extracellular to periplasm
   Salicin [extracellular space] ⇌ Salicin [periplasm]

962. salicin transport via PEP:Pyr PTS, periplasmatic
   Phosphoenolpyruvate [cytosol] + Salicin [periplasm] → Pyruvate [cytosol] + Salicin 6-phosphate [cytosol]

963. D-glucitol diffusion extracellular to periplasm
   D-glucitol [extracellular space] ⇌ D-glucitol [periplasm]

964. D sorbitol transport via PEPPyr PTS, periplasmatic
   Phosphoenolpyruvate [cytosol] + D-glucitol [periplasm] → Pyruvate [cytosol] + D-Sorbitol 6-phosphate [cytosol]

965. beta-glucuronidase reaction product export Sb-611855 (Intermediate Of M3), periplasmatic
   Sb-611855 (Intermediate Of M3) [cytosol] → Sb-611855 (Intermediate Of M3) [periplasm]

966. Sb-611855 (Intermediate Of M3) diffusion extracellular to periplasm
   Sb-611855 (Intermediate Of M3) [extracellular space] ⇌ Sb-611855 (Intermediate Of M3) [periplasm]

967. beta-glucuronidase reaction product export Sb_Y (Intermediate Of M4), periplasmatic
   Sb_Y (Intermediate Of M4) [cytosol] → Sb_Y (Intermediate Of M4) [periplasm]

968. Sb_Y (Intermediate Of M4) diffusion extracellular to periplasm
   Sb_Y (Intermediate Of M4) [extracellular space] ⇌ Sb_Y (Intermediate Of M4) [periplasm]

969. SCH 488128 diffusion extracellular to periplasm
   SCH 488128 [extracellular space] ⇌ SCH 488128 [periplasm]

970. Glucuronate transport in via proton symport SCH 488128, periplasmatic
   H+ [periplasm] + SCH 488128 [periplasm] → H+ [cytosol] + SCH 488128 [cytosol]

971. SCH 57871 Glucuronide diffusion extracellular to periplasm
   SCH 57871 Glucuronide [extracellular space] ⇌ SCH 57871 Glucuronide [periplasm]

972. Glucuronate transport in via proton symport SCH 57871 Glucuronide, periplasmatic
   H+ [periplasm] + SCH 57871 Glucuronide [periplasm] → H+ [cytosol] + SCH 57871 Glucuronide [cytosol]

973. beta-glucuronidase reaction product export SCH 57871, periplasmatic
   SCH 57871 [cytosol] → SCH 57871 [periplasm]

974. SCH 57871 diffusion extracellular to periplasm
   SCH 57871 [extracellular space] ⇌ SCH 57871 [periplasm]

975. selenite diffusion extracellular to periplasm
   selenite [extracellular space] ⇌ selenite [periplasm]

976. selenate diffusion extracellular to periplasm
   selenate [extracellular space] ⇌ selenate [periplasm]

977. D-serine diffusion extracellular to periplasm
   D-serine [extracellular space] ⇌ D-serine [periplasm]

978. d_Serine transport via proton symport, periplasmatic
   H+ [periplasm] + D-serine [periplasm] ⇌ H+ [cytosol] + D-serine [cytosol]

979. L-serine diffusion extracellular to periplasm
   L-serine [extracellular space] ⇌ L-serine [periplasm]

980. Major Facilitator (Mfs) Tcdb:2.A.18.8.1, periplasmatic
   H+ [periplasm] + L-serine [periplasm] → H+ [cytosol] + L-serine [cytosol]

981. Major Facilitator (Mfs) Tcdb:2.A.1.44.1, periplasmatic
   L-serine [periplasm] ⇌ L-serine [cytosol]

982. Nw 1689 Acyl Glucuronide diffusion extracellular to periplasm
   Nw 1689 Acyl Glucuronide [extracellular space] ⇌ Nw 1689 Acyl Glucuronide [periplasm]

983. Glucuronate transport in via proton symport Nw 1689 Acyl Glucuronide, periplasmatic
   H+ [periplasm] + Nw 1689 Acyl Glucuronide [periplasm] → H+ [cytosol] + Nw 1689 Acyl Glucuronide [cytosol]

984. beta-glucuronidase reaction product export Nw 1689 (N-Dealkylated Safinamide), periplasmatic
   Nw 1689 (N-Dealkylated Safinamide) [cytosol] → Nw 1689 (N-Dealkylated Safinamide) [periplasm]

985. Nw 1689 (N-Dealkylated Safinamide) diffusion extracellular to periplasm
   Nw 1689 (N-Dealkylated Safinamide) [extracellular space] ⇌ Nw 1689 (N-Dealkylated Safinamide) [periplasm]

986. Sulfathiazole Glucuronide diffusion extracellular to periplasm
   Sulfathiazole Glucuronide [extracellular space] ⇌ Sulfathiazole Glucuronide [periplasm]

987. Glucuronate transport in via proton symport Sulfathiazole Glucuronide, periplasmatic
   H+ [periplasm] + Sulfathiazole Glucuronide [periplasm] → H+ [cytosol] + Sulfathiazole Glucuronide [cytosol]

988. beta-glucuronidase reaction product export Sulfathiazole, periplasmatic
   Sulfathiazole [cytosol] → Sulfathiazole [periplasm]

989. Sulfathiazole diffusion extracellular to periplasm
   Sulfathiazole [extracellular space] ⇌ Sulfathiazole [periplasm]

990. Siroheme diffusion extracellular to periplasm
   Siroheme [extracellular space] ⇌ Siroheme [periplasm]

991. Siroheme transport via ABC system, periplasmatic
   ATP [cytosol] + H2O [cytosol] + Siroheme [periplasm] → ADP [cytosol] + H+ [cytosol] + phosphate [cytosol] + Siroheme [cytosol]

992. simvastatin-acyl-glucuronide diffusion extracellular to periplasm
   simvastatin-acyl-glucuronide [extracellular space] ⇌ simvastatin-acyl-glucuronide [periplasm]

993. Glucuronate transport in via proton symport simvastatin-acyl-glucuronide, periplasmatic
   H+ [periplasm] + simvastatin-acyl-glucuronide [periplasm] → H+ [cytosol] + simvastatin-acyl-glucuronide [cytosol]

994. 2-Sulfamoylacetylphenol Glucuronide diffusion extracellular to periplasm
   2-Sulfamoylacetylphenol Glucuronide [extracellular space] ⇌ 2-Sulfamoylacetylphenol Glucuronide [periplasm]

995. Glucuronate transport in via proton symport 2-Sulfamoylacetylphenol Glucuronide, periplasmatic
   H+ [periplasm] + 2-Sulfamoylacetylphenol Glucuronide [periplasm] → H+ [cytosol] + 2-Sulfamoylacetylphenol Glucuronide [cytosol]

996. beta-glucuronidase reaction product export 2-Sulfamoylacetylphenol, periplasmatic
   2-Sulfamoylacetylphenol [cytosol] → 2-Sulfamoylacetylphenol [periplasm]

997. 2-Sulfamoylacetylphenol diffusion extracellular to periplasm
   2-Sulfamoylacetylphenol [extracellular space] ⇌ 2-Sulfamoylacetylphenol [periplasm]

998. beta-glucuronidase reaction product export simvastatin dihydroxy acid form, periplasmatic
   simvastatin dihydroxy acid form [cytosol] → simvastatin dihydroxy acid form [periplasm]

999. simvastatin dihydroxy acid form diffusion extracellular to periplasm
   simvastatin dihydroxy acid form [extracellular space] ⇌ simvastatin dihydroxy acid form [periplasm]

1000. SN38 glucuronide diffusion extracellular to periplasm
   SN38 glucuronide [extracellular space] ⇌ SN38 glucuronide [periplasm]

1001. Glucuronate transport in via proton symport SN38 glucuronide, periplasmatic
   H+ [periplasm] + SN38 glucuronide [periplasm] → H+ [cytosol] + SN38 glucuronide [cytosol]

1002. beta-glucuronidase reaction product export SN-38 (active metabolite of irinotecan), periplasmatic
   SN-38 [cytosol] → SN-38 [periplasm]

1003. SN-38 diffusion extracellular to periplasm
   SN-38 [extracellular space] ⇌ SN-38 [periplasm]

1004. sulfate diffusion extracellular to periplasm
   sulfate [extracellular space] ⇌ sulfate [periplasm]

1005. sulfate transport in via proton symport, periplasmatic
   H+ [periplasm] + sulfate [periplasm] ⇌ H+ [cytosol] + sulfate [cytosol]

1006. sulfate transport via ABC system, periplasmatic, EC 3.6.3.25
   ATP [cytosol] + H2O [cytosol] + sulfate [periplasm] → ADP [cytosol] + H+ [cytosol] + phosphate [cytosol] + sulfate [cytosol]

1007. Spermidine diffusion extracellular to periplasm
   Spermidine [extracellular space] ⇌ Spermidine [periplasm]

1008. spermidine transport via ABC system, periplasmatic, EC 3.6.3.31
   ATP [cytosol] + H2O [cytosol] + Spermidine [periplasm] → ADP [cytosol] + H+ [cytosol] + phosphate [cytosol] + Spermidine [cytosol]

1009. Sulfinpyrazone Glucuronide diffusion extracellular to periplasm
   Sulfinpyrazone Glucuronide [extracellular space] ⇌ Sulfinpyrazone Glucuronide [periplasm]

1010. Glucuronate transport in via proton symport Sulfinpyrazone Glucuronide, periplasmatic
   H+ [periplasm] + Sulfinpyrazone Glucuronide [periplasm] → H+ [cytosol] + Sulfinpyrazone Glucuronide [cytosol]

1011. Sulfinpyrazone Sulfone Glucuronide diffusion extracellular to periplasm
   Sulfinpyrazone Sulfone Glucuronide [extracellular space] ⇌ Sulfinpyrazone Sulfone Glucuronide [periplasm]

1012. Glucuronate transport in via proton symport Sulfinpyrazone Sulfone Glucuronide, periplasmatic
   H+ [periplasm] + Sulfinpyrazone Sulfone Glucuronide [periplasm] → H+ [cytosol] + Sulfinpyrazone Sulfone Glucuronide [cytosol]

1013. beta-glucuronidase reaction product export Sulfinpyrazone Sulfone, periplasmatic
   Sulfinpyrazone Sulfone [cytosol] → Sulfinpyrazone Sulfone [periplasm]

1014. Sulfinpyrazone Sulfone diffusion extracellular to periplasm
   Sulfinpyrazone Sulfone [extracellular space] ⇌ Sulfinpyrazone Sulfone [periplasm]

1015. beta-glucuronidase reaction product export Sulfinpyrazone, periplasmatic
   Sulfinpyrazone [cytosol] → Sulfinpyrazone [periplasm]

1016. Sulfinpyrazone diffusion extracellular to periplasm
   Sulfinpyrazone [extracellular space] ⇌ Sulfinpyrazone [periplasm]

1017. Sitagliptin M3 (Ether Glucuronide Conjugate Of A Hydroxylated Derivative) diffusion extracellular to periplasm
   Sitagliptin M3 (Ether Glucuronide Conjugate Of A Hydroxylated Derivative) [extracellular space] ⇌ Sitagliptin M3 (Ether Glucuronide Conjugate Of A Hydroxylated Derivative) [periplasm]

1018. Glucuronate transport in via proton symport Sitagliptin M3 (Ether Glucuronide Conjugate Of A Hydroxylated Derivative), periplasm... <Preview truncated at 128 characters>
   H+ [periplasm] + Sitagliptin M3 (Ether Glucuronide Conjugate Of A Hydroxylated Derivative) [periplasm] → H+ [cytosol] + Sitagliptin M3 (Ether Glucuronide Conjugate Of A Hydroxylated Derivative) [cytosol]

1019. Sitagliptin M4 (N-Carbomyl Glucuronide Conjugate) diffusion extracellular to periplasm
   Sitagliptin M4 (N-Carbomyl Glucuronide Conjugate) [extracellular space] ⇌ Sitagliptin M4 (N-Carbomyl Glucuronide Conjugate) [periplasm]

1020. Glucuronate transport in via proton symport Sitagliptin M4 (N-Carbomyl Glucuronide Conjugate), periplasmatic
   H+ [periplasm] + Sitagliptin M4 (N-Carbomyl Glucuronide Conjugate) [periplasm] → H+ [cytosol] + Sitagliptin M4 (N-Carbomyl Glucuronide Conjugate) [cytosol]

1021. beta-glucuronidase reaction product export Sitagliptin, periplasmatic
   Sitagliptin [cytosol] → Sitagliptin [periplasm]

1022. Sitagliptin diffusion extracellular to periplasm
   Sitagliptin [extracellular space] ⇌ Sitagliptin [periplasm]

1023. Sucrose diffusion extracellular to periplasm
   Sucrose [extracellular space] ⇌ Sucrose [periplasm]

1024. sucrose transport via PEP:Pyr PTS, periplasmatic
   Phosphoenolpyruvate [cytosol] + Sucrose [periplasm] → Pyruvate [cytosol] + Sucrose 6-phosphate [cytosol]

1025. sulfoacetate diffusion extracellular to periplasm
   sulfoacetate [extracellular space] ⇌ sulfoacetate [periplasm]

1026. sulfoacetate transport via ABC system, periplasmatic
   ATP [cytosol] + H2O [cytosol] + sulfoacetate [periplasm] → ADP [cytosol] + H+ [cytosol] + phosphate [cytosol] + sulfoacetate [cytosol]

1027. S-4-Hydroxywarfarin Glucuronate diffusion extracellular to periplasm
   S-4-Hydroxywarfarin Glucuronate [extracellular space] ⇌ S-4-Hydroxywarfarin Glucuronate [periplasm]

1028. Glucuronate transport in via proton symport S-4-Hydroxywarfarin Glucuronate, periplasmatic
   S-4-Hydroxywarfarin Glucuronate [periplasm] + H+ [periplasm] → S-4-Hydroxywarfarin Glucuronate [cytosol] + H+ [cytosol]

1029. beta-glucuronidase reaction product export S-4-Hydroxywarfarin, periplasmatic
   S-4-Hydroxywarfarin [cytosol] → S-4-Hydroxywarfarin [periplasm]

1030. S-4-Hydroxywarfarin diffusion extracellular to periplasm
   S-4-Hydroxywarfarin [extracellular space] ⇌ S-4-Hydroxywarfarin [periplasm]

1031. S-6-Hydroxywarfarin Glucuronate diffusion extracellular to periplasm
   S-6-Hydroxywarfarin Glucuronate [extracellular space] ⇌ S-6-Hydroxywarfarin Glucuronate [periplasm]

1032. Glucuronate transport in via proton symport S-6-Hydroxywarfarin Glucuronate, periplasmatic
   S-6-Hydroxywarfarin Glucuronate [periplasm] + H+ [periplasm] → S-6-Hydroxywarfarin Glucuronate [cytosol] + H+ [cytosol]

1033. beta-glucuronidase reaction product export S-6-Hydroxywarfarin, periplasmatic
   S-6-Hydroxywarfarin [cytosol] → S-6-Hydroxywarfarin [periplasm]

1034. S-6-Hydroxywarfarin diffusion extracellular to periplasm
   S-6-Hydroxywarfarin [extracellular space] ⇌ S-6-Hydroxywarfarin [periplasm]

1035. D-Tagaturonate diffusion extracellular to periplasm
   D-Tagaturonate [extracellular space] ⇌ D-Tagaturonate [periplasm]

1036. D-Tagaturonate transport via ABC system, periplasmatic
   ATP [cytosol] + H2O [cytosol] + D-Tagaturonate [periplasm] → ADP [cytosol] + H+ [cytosol] + phosphate [cytosol] + D-Tagaturonate [cytosol]

1037. N-(2-Methyl-3-Chlorophenyl)-Anthranilic Acid diffusion extracellular to periplasm
   N-(2-Methyl-3-Chlorophenyl)-Anthranilic Acid [extracellular space] ⇌ N-(2-Methyl-3-Chlorophenyl)-Anthranilic Acid [periplasm]

1038. Glucuronate transport in via proton symport N-(2-Methyl-3-Chlorophenyl)-Anthranilic Acid, periplasmatic
   H+ [periplasm] + N-(2-Methyl-3-Chlorophenyl)-Anthranilic Acid [periplasm] → H+ [cytosol] + N-(2-Methyl-3-Chlorophenyl)-Anthranilic Acid [cytosol]

1039. Taurine diffusion extracellular to periplasm
   Taurine [extracellular space] ⇌ Taurine [periplasm]

1040. taurine transport via ABC system, periplasmatic, EC 3.6.3.36
   ATP [cytosol] + H2O [cytosol] + Taurine [periplasm] → ADP [cytosol] + H+ [cytosol] + phosphate [cytosol] + Taurine [cytosol]

1041. Taurocholate diffusion extracellular to periplasm
   taurocholate [extracellular space] ⇌ taurocholate [periplasm]

1042. taurochenodeoxycholate diffusion extracellular to periplasm
   taurochenodeoxycholate [extracellular space] ⇌ taurochenodeoxycholate [periplasm]

1043. Taurodeoxycholic acid diffusion extracellular to periplasm
   Taurodeoxycholic acid [extracellular space] ⇌ Taurodeoxycholic acid [periplasm]

1044. Troglitazone Glucuronide diffusion extracellular to periplasm
   Troglitazone Glucuronide [extracellular space] ⇌ Troglitazone Glucuronide [periplasm]

1045. Glucuronate transport in via proton symport Troglitazone Glucuronide, periplasmatic
   H+ [periplasm] + Troglitazone Glucuronide [periplasm] → H+ [cytosol] + Troglitazone Glucuronide [cytosol]

1046. beta-glucuronidase reaction product export Troglitazone, periplasmatic
   Troglitazone [cytosol] → Troglitazone [periplasm]

1047. Troglitazone diffusion extracellular to periplasm
   Troglitazone [extracellular space] ⇌ Troglitazone [periplasm]

1048. Tetrahydrofolate secretion, periplasmatic
   5,6,7,8-Tetrahydrofolate [cytosol] → 5,6,7,8-Tetrahydrofolate [periplasm]

1049. 5,6,7,8-Tetrahydrofolate diffusion extracellular to periplasm
   5,6,7,8-Tetrahydrofolate [extracellular space] ⇌ 5,6,7,8-Tetrahydrofolate [periplasm]

1050. Thiamin diffusion extracellular to periplasm
   Thiamin [extracellular space] ⇌ Thiamin [periplasm]

1051. thiamine transport via ABC system, periplasmatic
   ATP [cytosol] + H2O [cytosol] + Thiamin [periplasm] → ADP [cytosol] + H+ [cytosol] + phosphate [cytosol] + Thiamin [cytosol]

1052. Thiamine export via diffusion, periplasmatic
   Thiamin [cytosol] → Thiamin [periplasm]

1053. L-threonine diffusion extracellular to periplasm
   L-threonine [extracellular space] ⇌ L-threonine [periplasm]

1054. L-threonine reversible transport via proton symport, periplasmatic
   H+ [periplasm] + L-threonine [periplasm] ⇌ H+ [cytosol] + L-threonine [cytosol]

1055. beta-glucuronidase reaction product export thiomethyl-sulphoxide-conjugate-acetaminophen, periplasmatic
   thiomethyl-sulphoxide-conjugate-acetaminophen [cytosol] → thiomethyl-sulphoxide-conjugate-acetaminophen [periplasm]

1056. thiomethyl-sulphoxide-conjugate-acetaminophen diffusion extracellular to periplasm
   thiomethyl-sulphoxide-conjugate-acetaminophen [extracellular space] ⇌ thiomethyl-sulphoxide-conjugate-acetaminophen [periplasm]

1057. Thymidine diffusion extracellular to periplasm
   Thymidine [extracellular space] ⇌ Thymidine [periplasm]

1058. Thymidine Transport in via Proton Symport Reversible, periplasmatic
   H+ [periplasm] + Thymidine [periplasm] ⇌ H+ [cytosol] + Thymidine [cytosol]

1059. Thymidine Transport in via Sodium Symport, periplasmatic
   Sodium [periplasm] + Thymidine [periplasm] → Sodium [cytosol] + Thymidine [cytosol]

1060. beta-glucuronidase reaction product export Tolfenamic Acid 1A, periplasmatic
   Tolfenamic Acid 1A [cytosol] → Tolfenamic Acid 1A [periplasm]

1061. Tolfenamic Acid 1A diffusion extracellular to periplasm
   Tolfenamic Acid 1A [extracellular space] ⇌ Tolfenamic Acid 1A [periplasm]

1062. beta-glucuronidase reaction product export Tolfenamic Acid 1B, periplasmatic
   Tolfenamic Acid 1B [cytosol] → Tolfenamic Acid 1B [periplasm]

1063. Tolfenamic Acid 1B diffusion extracellular to periplasm
   Tolfenamic Acid 1B [extracellular space] ⇌ Tolfenamic Acid 1B [periplasm]

1064. beta-glucuronidase reaction product export Tolfenamic Acid 1X, periplasmatic
   Tolfenamic Acid 1X [cytosol] → Tolfenamic Acid 1X [periplasm]

1065. Tolfenamic Acid 1X diffusion extracellular to periplasm
   Tolfenamic Acid 1X [extracellular space] ⇌ Tolfenamic Acid 1X [periplasm]

1066. beta-glucuronidase reaction product export Tolfenamic Acid 2A, periplasmatic
   Tolfenamic Acid 2A [cytosol] → Tolfenamic Acid 2A [periplasm]

1067. Tolfenamic Acid 2A diffusion extracellular to periplasm
   Tolfenamic Acid 2A [extracellular space] ⇌ Tolfenamic Acid 2A [periplasm]

1068. beta-glucuronidase reaction product export Tolfenamic Acid 2, periplasmatic
   Tolfenamic Acid 2 [cytosol] → Tolfenamic Acid 2 [periplasm]

1069. Tolfenamic Acid 2 diffusion extracellular to periplasm
   Tolfenamic Acid 2 [extracellular space] ⇌ Tolfenamic Acid 2 [periplasm]

1070. beta-glucuronidase reaction product export Tolfenamic Acid 3, periplasmatic
   Tolfenamic Acid 3 [cytosol] → Tolfenamic Acid 3 [periplasm]

1071. Tolfenamic Acid 3 diffusion extracellular to periplasm
   Tolfenamic Acid 3 [extracellular space] ⇌ Tolfenamic Acid 3 [periplasm]

1072. beta-glucuronidase reaction product export Tolfenamic Acid 4, periplasmatic
   Tolfenamic Acid 4 [cytosol] → Tolfenamic Acid 4 [periplasm]

1073. Tolfenamic Acid 4 diffusion extracellular to periplasm
   Tolfenamic Acid 4 [extracellular space] ⇌ Tolfenamic Acid 4 [periplasm]

1074. N-(2-Hydroxymethyl-3-Chlorophenyl)-Anthranilic Acid  diffusion extracellular to periplasm
   N-(2-Hydroxymethyl-3-Chlorophenyl)-Anthranilic Acid [extracellular space] ⇌ N-(2-Hydroxymethyl-3-Chlorophenyl)-Anthranilic Acid [periplasm]

1075. Glucuronate transport in via proton symport N-(2-Hydroxymethyl-3-Chlorophenyl)-Anthranilic Acid, periplasmatic
   H+ [periplasm] + N-(2-Hydroxymethyl-3-Chlorophenyl)-Anthranilic Acid [periplasm] → H+ [cytosol] + N-(2-Hydroxymethyl-3-Chlorophenyl)-Anthranilic Acid [cytosol]

1076. N-(2-Hydroxymethyl-3-Chloro-4-Hydroxyphenyl)-Anthranilic Acid  diffusion extracellular to periplasm
   N-(2-Hydroxymethyl-3-Chloro-4-Hydroxyphenyl)-Anthranilic Acid [extracellular space] ⇌ N-(2-Hydroxymethyl-3-Chloro-4-Hydroxyphenyl)-Anthranilic Acid [periplasm]

1077. Glucuronate transport in via proton symport N-(2-Hydroxymethyl-3-Chloro-4-Hydroxyphenyl)-Anthranilic Acid, periplasmatic
   H+ [periplasm] + N-(2-Hydroxymethyl-3-Chloro-4-Hydroxyphenyl)-Anthranilic Acid [periplasm] → H+ [cytosol] + N-(2-Hydroxymethyl-3-Chloro-4-Hydroxyphenyl)-Anthranilic Acid [cytosol]

1078. N-(2-Formyl-3-Chlorophenyl) Anthranilic Acid  diffusion extracellular to periplasm
   N-(2-Formyl-3-Chlorophenyl) Anthranilic Acid [extracellular space] ⇌ N-(2-Formyl-3-Chlorophenyl) Anthranilic Acid [periplasm]

1079. Glucuronate transport in via proton symport N-(2-Formyl-3-Chlorophenyl) Anthranilic Acid, periplasmatic
   H+ [periplasm] + N-(2-Formyl-3-Chlorophenyl) Anthranilic Acid [periplasm] → H+ [cytosol] + N-(2-Formyl-3-Chlorophenyl) Anthranilic Acid [cytosol]

1080. Tolfenamic Acid M4A diffusion extracellular to periplasm
   Tolfenamic Acid M4A [extracellular space] ⇌ Tolfenamic Acid M4A [periplasm]

1081. Glucuronate transport in via proton symport Tolfenamic Acid M4A, periplasmatic
   H+ [periplasm] + Tolfenamic Acid M4A [periplasm] → H+ [cytosol] + Tolfenamic Acid M4A [cytosol]

1082. N-(2-Methyl-3- Chloro-4-Hydroxyphenyl)-Anthranilic Acid  diffusion extracellular to periplasm
   N-(2-Methyl-3- Chloro-4-Hydroxyphenyl)-Anthranilic Acid [extracellular space] ⇌ N-(2-Methyl-3- Chloro-4-Hydroxyphenyl)-Anthranilic Acid [periplasm]

1083. Glucuronate transport in via proton symport N-(2-Methyl-3- Chloro-4-Hydroxyphenyl)-Anthranilic Acid, periplasmatic
   H+ [periplasm] + N-(2-Methyl-3- Chloro-4-Hydroxyphenyl)-Anthranilic Acid [periplasm] → H+ [cytosol] + N-(2-Methyl-3- Chloro-4-Hydroxyphenyl)-Anthranilic Acid [cytosol]

1084. Tolfenamic Acid M5A diffusion extracellular to periplasm
   Tolfenamic Acid M5A [extracellular space] ⇌ Tolfenamic Acid M5A [periplasm]

1085. Glucuronate transport in via proton symport Tolfenamic Acid M5A, periplasmatic
   H+ [periplasm] + Tolfenamic Acid M5A [periplasm] → H+ [cytosol] + Tolfenamic Acid M5A [cytosol]

1086. Tolfenamic Acid M5B diffusion extracellular to periplasm
   Tolfenamic Acid M5B [extracellular space] ⇌ Tolfenamic Acid M5B [periplasm]

1087. Glucuronate transport in via proton symport Tolfenamic Acid M5B, periplasmatic
   H+ [periplasm] + Tolfenamic Acid M5B [periplasm] → H+ [cytosol] + Tolfenamic Acid M5B [cytosol]

1088. N-(2-Methyl-3-Chloro-5-Hydroxyphenyl)-Anthranilic Acid  diffusion extracellular to periplasm
   N-(2-Methyl-3-Chloro-5-Hydroxyphenyl)-Anthranilic Acid [extracellular space] ⇌ N-(2-Methyl-3-Chloro-5-Hydroxyphenyl)-Anthranilic Acid [periplasm]

1089. Glucuronate transport in via proton symport N-(2-Methyl-3-Chloro-5-Hydroxyphenyl)-Anthranilic Acid, periplasmatic
   H+ [periplasm] + N-(2-Methyl-3-Chloro-5-Hydroxyphenyl)-Anthranilic Acid [periplasm] → H+ [cytosol] + N-(2-Methyl-3-Chloro-5-Hydroxyphenyl)-Anthranilic Acid [cytosol]

1090. beta-glucuronidase reaction product export N-(2-Methyl-3-Chloro-5-Hydroxyphenyl)-Anthranilic Acid, periplasmatic
   N-(2-Methyl-3-Chloro-5-Hydroxyphenyl)-Anthranilic Acid [cytosol] → N-(2-Methyl-3-Chloro-5-Hydroxyphenyl)-Anthranilic Acid [periplasm]

1091. N-(2-Carboxy-3-Chlorophenyl)-Anthranilic Acid  diffusion extracellular to periplasm
   N-(2-Carboxy-3-Chlorophenyl)-Anthranilic Acid [extracellular space] ⇌ N-(2-Carboxy-3-Chlorophenyl)-Anthranilic Acid [periplasm]

1092. Glucuronate transport in via proton symport N-(2-Carboxy-3-Chlorophenyl)-Anthranilic Acid, periplasmatic
   H+ [periplasm] + N-(2-Carboxy-3-Chlorophenyl)-Anthranilic Acid [periplasm] → H+ [cytosol] + N-(2-Carboxy-3-Chlorophenyl)-Anthranilic Acid [cytosol]

1093. N-(2-Methyl-3-Chloro-4-Metoxyphenyl)-Anthranilic Acid  diffusion extracellular to periplasm
   N-(2-Methyl-3-Chloro-4-Metoxyphenyl)-Anthranilic Acid [extracellular space] ⇌ N-(2-Methyl-3-Chloro-4-Metoxyphenyl)-Anthranilic Acid [periplasm]

1094. Glucuronate transport in via proton symport N-(2-Methyl-3-Chloro-4-Metoxyphenyl)-Anthranilic Acid, periplasmatic
   H+ [periplasm] + N-(2-Methyl-3-Chloro-4-Metoxyphenyl)-Anthranilic Acid [periplasm] → H+ [cytosol] + N-(2-Methyl-3-Chloro-4-Metoxyphenyl)-Anthranilic Acid [cytosol]

1095. beta-glucuronidase reaction product export Tolfenamic Acid, periplasmatic
   Tolfenamic Acid [cytosol] → Tolfenamic Acid [periplasm]

1096. Tolfenamic Acid diffusion extracellular to periplasm
   Tolfenamic Acid [extracellular space] ⇌ Tolfenamic Acid [periplasm]

1097. Telmisartan Glucuronide diffusion extracellular to periplasm
   Telmisartan Glucuronide [extracellular space] ⇌ Telmisartan Glucuronide [periplasm]

1098. Glucuronate transport in via proton symport Telmisartan Glucuronide, periplasmatic
   H+ [periplasm] + Telmisartan Glucuronide [periplasm] → H+ [cytosol] + Telmisartan Glucuronide [cytosol]

1099. beta-glucuronidase reaction product export Telmisartan, periplasmatic
   Telmisartan [cytosol] → Telmisartan [periplasm]

1100. Telmisartan diffusion extracellular to periplasm
   Telmisartan [extracellular space] ⇌ Telmisartan [periplasm]

1101. beta-glucuronidase reaction product export thiomethyl-conjugate-acetaminophen, periplasmatic
   thiomethyl-conjugate-acetaminophen [cytosol] → thiomethyl-conjugate-acetaminophen [periplasm]

1102. thiomethyl-conjugate-acetaminophen diffusion extracellular to periplasm
   thiomethyl-conjugate-acetaminophen [extracellular space] ⇌ thiomethyl-conjugate-acetaminophen [periplasm]

1103. Trimethylamine N-oxide diffusion extracellular to periplasm
   Trimethylamine N-oxide [extracellular space] ⇌ Trimethylamine N-oxide [periplasm]

1104. trimethylamine diffusion extracellular to periplasm
   trimethylamine [extracellular space] ⇌ trimethylamine [periplasm]

1105. Tolcapone N-Acetyl Amino Glucuronide diffusion extracellular to periplasm
   Tolcapone N-Acetyl Amino Glucuronide [extracellular space] ⇌ Tolcapone N-Acetyl Amino Glucuronide [periplasm]

1106. Glucuronate transport in via proton symport Tolcapone N-Acetyl Amino Glucuronide, periplasmatic
   H+ [periplasm] + Tolcapone N-Acetyl Amino Glucuronide [periplasm] → H+ [cytosol] + Tolcapone N-Acetyl Amino Glucuronide [cytosol]

1107. beta-glucuronidase reaction product export Tolcapone N-Acetyl Amino Metabolite, periplasmatic
   Tolcapone N-Acetyl Amino Metabolite [cytosol] → Tolcapone N-Acetyl Amino Metabolite [periplasm]

1108. Tolcapone N-Acetyl Amino Metabolite diffusion extracellular to periplasm
   Tolcapone N-Acetyl Amino Metabolite [extracellular space] ⇌ Tolcapone N-Acetyl Amino Metabolite [periplasm]

1109. Tolcapone Amine Glucuronide diffusion extracellular to periplasm
   Tolcapone Amine Glucuronide [extracellular space] ⇌ Tolcapone Amine Glucuronide [periplasm]

1110. Glucuronate transport in via proton symport Tolcapone Amine Glucuronide, periplasmatic
   H+ [periplasm] + Tolcapone Amine Glucuronide [periplasm] → H+ [cytosol] + Tolcapone Amine Glucuronide [cytosol]

1111. beta-glucuronidase reaction product export Tolcapone Amine Derivative, periplasmatic
   Tolcapone Amine Derivative [cytosol] → Tolcapone Amine Derivative [periplasm]

1112. Tolcapone Amine Derivative diffusion extracellular to periplasm
   Tolcapone Amine Derivative [extracellular space] ⇌ Tolcapone Amine Derivative [periplasm]

1113. Tolcapone 3-Beta-D-Glucuronide diffusion extracellular to periplasm
   Tolcapone 3-Beta-D-Glucuronide [extracellular space] ⇌ Tolcapone 3-Beta-D-Glucuronide [periplasm]

1114. Glucuronate transport in via proton symport Tolcapone 3-Beta-D-Glucuronide, periplasmatic
   H+ [periplasm] + Tolcapone 3-Beta-D-Glucuronide [periplasm] → H+ [cytosol] + Tolcapone 3-Beta-D-Glucuronide [cytosol]

1115. beta-glucuronidase reaction product export Tolcapone?Ñ?è, periplasmatic
   Tolcapone [cytosol] → Tolcapone [periplasm]

1116. Tolcapone?Ñ?è diffusion extracellular to periplasm
   Tolcapone [extracellular space] ⇌ Tolcapone [periplasm]

1117. beta-glucuronidase reaction product export Tempol Hydroxylamine, periplasmatic
   Tempol Hydroxylamine [cytosol] → Tempol Hydroxylamine [periplasm]

1118. Tempol Hydroxylamine diffusion extracellular to periplasm
   Tempol Hydroxylamine [extracellular space] ⇌ Tempol Hydroxylamine [periplasm]

1119. Tempol 1-O-Glucuronide And 4-O-Glucoside diffusion extracellular to periplasm
   Tempol 1-O-Glucuronide And 4-O-Glucoside [extracellular space] ⇌ Tempol 1-O-Glucuronide And 4-O-Glucoside [periplasm]

1120. Glucuronate transport in via proton symport Tempol 1-O-Glucuronide And 4-O-Glucoside, periplasmatic
   H+ [periplasm] + Tempol 1-O-Glucuronide And 4-O-Glucoside [periplasm] → H+ [cytosol] + Tempol 1-O-Glucuronide And 4-O-Glucoside [cytosol]

1121. Tempol 4-O-Glucuronide diffusion extracellular to periplasm
   Tempol 4-O-Glucuronide [extracellular space] ⇌ Tempol 4-O-Glucuronide [periplasm]

1122. Glucuronate transport in via proton symport Tempol 4-O-Glucuronide, periplasmatic
   H+ [periplasm] + Tempol 4-O-Glucuronide [periplasm] → H+ [cytosol] + Tempol 4-O-Glucuronide [cytosol]

1123. beta-glucuronidase reaction product export Tempol 4-O-Glucoside, periplasmatic
   Tempol 4-O-Glucoside [cytosol] → Tempol 4-O-Glucoside [periplasm]

1124. Tempol 4-O-Glucoside diffusion extracellular to periplasm
   Tempol 4-O-Glucoside [extracellular space] ⇌ Tempol 4-O-Glucoside [periplasm]

1125. Trehalose diffusion extracellular to periplasm
   Trehalose [extracellular space] ⇌ Trehalose [periplasm]

1126. trehalose transport via PEP:Pyr PTS, periplasmatic, EC 2.7.1.69
   Phosphoenolpyruvate [cytosol] + Trehalose [periplasm] → Pyruvate [cytosol] + alpha,alpha-Trehalose 6-phosphate [cytosol]

1127. L-tryptophan diffusion extracellular to periplasm
   L-tryptophan [extracellular space] ⇌ L-tryptophan [periplasm]

1128. L-tryptophan reversible transport via proton symport, periplasmatic
   H+ [periplasm] + L-tryptophan [periplasm] ⇌ H+ [cytosol] + L-tryptophan [cytosol]

1129. thiomethyl-sulphoxide-acetaminophen-glucuronide diffusion extracellular to periplasm
   thiomethyl-sulphoxide-acetaminophen-glucuronide [extracellular space] ⇌ thiomethyl-sulphoxide-acetaminophen-glucuronide [periplasm]

1130. Glucuronate transport in via proton symport thiomethyl-sulphoxide-acetaminophen-glucuronide, periplasmatic
   H+ [periplasm] + thiomethyl-sulphoxide-acetaminophen-glucuronide [periplasm] → H+ [cytosol] + thiomethyl-sulphoxide-acetaminophen-glucuronide [cytosol]

1131. thiosulfate(2-) diffusion extracellular to periplasm
   thiosulfate(2-) [extracellular space] ⇌ thiosulfate(2-) [periplasm]

1132. thiosulfate transport via ABC system, periplasmatic, EC 3.6.3.25
   ATP [cytosol] + H2O [cytosol] + thiosulfate(2-) [periplasm] → ADP [cytosol] + H+ [cytosol] + phosphate [cytosol] + thiosulfate(2-) [cytosol]

1133. tetradecanoate (n-C14:0) diffusion extracellular to periplasm
   tetradecanoate (n-C14:0) [extracellular space] ⇌ tetradecanoate (n-C14:0) [periplasm]

1134. Tetradecanoate transport via proton symport, periplasmatic
   H+ [periplasm] + tetradecanoate (n-C14:0) [periplasm] → H+ [cytosol] + tetradecanoate (n-C14:0) [cytosol]

1135. L-tyrosine diffusion extracellular to periplasm
   L-tyrosine [extracellular space] ⇌ L-tyrosine [periplasm]

1136. L-tyrosine reversible transport via proton symport, periplasmatic
   H+ [periplasm] + L-tyrosine [periplasm] ⇌ H+ [cytosol] + L-tyrosine [cytosol]

1137. uracil diffusion extracellular to periplasm
   uracil [extracellular space] ⇌ uracil [periplasm]

1138. uracil transport in via proton symport, periplasmatic
   H+ [periplasm] + uracil [periplasm] → H+ [cytosol] + uracil [cytosol]

1139. Uridine diffusion extracellular to periplasm
   Uridine [extracellular space] ⇌ Uridine [periplasm]

1140. Uridine Transport in via Proton Symport Reversible, periplasmatic
   H+ [periplasm] + Uridine [periplasm] ⇌ H+ [cytosol] + Uridine [cytosol]

1141. Uridine Transport in via Sodium Symport, periplasmatic
   Sodium [periplasm] + Uridine [periplasm] → Sodium [cytosol] + Uridine [cytosol]

1142. L-valine diffusion extracellular to periplasm
   L-valine [extracellular space] ⇌ L-valine [periplasm]

1143. L-valine transport via ABC system, periplasmatic
   ATP [cytosol] + H2O [cytosol] + L-valine [periplasm] → ADP [cytosol] + H+ [cytosol] + phosphate [cytosol] + L-valine [cytosol]

1144. L-valine reversible transport via proton symport, periplasmatic
   H+ [periplasm] + L-valine [periplasm] ⇌ H+ [cytosol] + L-valine [cytosol]

1145. Xanthine diffusion extracellular to periplasm
   Xanthine [extracellular space] ⇌ Xanthine [periplasm]

1146. xanthine transport in via proton symport, periplasmatic
   H+ [periplasm] + Xanthine [periplasm] → H+ [cytosol] + Xanthine [cytosol]

1147. aldehydo-D-xylose diffusion extracellular to periplasm
   aldehydo-D-xylose [extracellular space] ⇌ aldehydo-D-xylose [periplasm]

1148. D-xylose transport via ABC system, periplasmatic
   ATP [cytosol] + H2O [cytosol] + aldehydo-D-xylose [periplasm] → ADP [cytosol] + H+ [cytosol] + phosphate [cytosol] + aldehydo-D-xylose [cytosol]

1149. D-Xylose Reversible Transport, periplasmatic
   aldehydo-D-xylose [periplasm] ⇌ aldehydo-D-xylose [cytosol]

1150. Zinc diffusion extracellular to periplasm
   Zinc [extracellular space] ⇌ Zinc [periplasm]

1151. zinc transport via ABC system, periplasmatic, EC 3.6.3.5
   ATP [cytosol] + H2O [cytosol] + Zinc [periplasm] → ADP [cytosol] + H+ [cytosol] + phosphate [cytosol] + Zinc [cytosol]

Subsystem: Transport, periplasmatic